Chloroalkane and chloroalkene degradation - Novosphingobium sp. P6W
KEGG pathway nov00625
Organism: Novosphingobium sp. P6W (Prokaryotes > Bacteria > Alphaproteobacteria > Novosphingobium)
Projected from a reference pathway through KEGG orthologs, so not all of it need apply to this organism.
Class: Metabolism > Xenobiotics biodegradation and metabolism

[Reactions]
  Chloroacetaldehyde => Chloroacetic acid. Chloroacetaldehyde + NAD+ + H2O <=> Chloroacetic acid + NADH + H+ (R05286, EC 1.2.1.3). Catalysed by aldehyde dehydrogenase (NAD+): TQ38_004985, TQ38_010770, TQ38_015265, TQ38_017455, TQ38_026640.
  Chloroacetic acid => Glycolate. Chloroacetic acid + H2O <=> Glycolate + Hydrochloric acid (R05287, EC 3.8.1.2). Catalysed by 2-haloacid dehalogenase: TQ38_005955, TQ38_017410.
  trans-3-Chloro-2-propene-1-ol => trans-3-Chloroallyl aldehyde. trans-3-Chloro-2-propene-1-ol + NAD+ <=> trans-3-Chloroallyl aldehyde + NADH + H+ (R05233, EC 1.1.1.1). Catalysed by S-(hydroxymethyl)glutathione dehydrogenase / alcohol dehydrogenase: TQ38_022165, TQ38_027160, TQ38_027850.
  trans-3-Chloroallyl aldehyde => trans-3-Chloroacrylic acid. trans-3-Chloroallyl aldehyde + H2O <=> trans-3-Chloroacrylic acid + 2 H+ (R05237, EC 1.2.1.3). Catalysed by aldehyde dehydrogenase (NAD+): TQ38_004985, TQ38_010770, TQ38_015265, TQ38_017455, TQ38_026640.
  cis-3-Chloro-2-propene-1-ol => cis-3-Chloroallyl aldehyde. cis-3-Chloro-2-propene-1-ol + NAD+ <=> cis-3-Chloroallyl aldehyde + NADH + H+ (R05234, EC 1.1.1.1). Catalysed by S-(hydroxymethyl)glutathione dehydrogenase / alcohol dehydrogenase: TQ38_022165, TQ38_027160, TQ38_027850.
  cis-3-Chloroallyl aldehyde => cis-3-Chloroacrylic acid. cis-3-Chloroallyl aldehyde + H2O <=> cis-3-Chloroacrylic acid + 2 H+ (R05238, EC 1.2.1.3). Catalysed by aldehyde dehydrogenase (NAD+): TQ38_004985, TQ38_010770, TQ38_015265, TQ38_017455, TQ38_026640.

[Compounds on the reference map, across all species]
CO2; Acetyl-CoA; Glyoxylate; Formate; Formaldehyde; Acetaldehyde; Glycolate; Oxalate; 3-Oxopropanoate; CO; Ethylene glycol; Acetylene; Dichloromethane; Ethylene; Ethylene oxide; trans-1,3-Dichloropropene; cis-1,3-Dichloropropene; trans-3-Chloro-2-propene-1-ol; cis-3-Chloro-2-propene-1-ol; trans-3-Chloroallyl aldehyde; trans-3-Chloroacrylic acid; cis-3-Chloroacrylic acid; 1,2-Dichloroethane; 2-Chloroethanol; Chloroacetaldehyde; Chloroacetic acid; Tetrachloroethene; Trichloroethene; trans-1,2-Dichloroethene; cis-1,2-Dichloroethene; Vinyl chloride; Trichloroethanol; TCE epoxide; Dichloroacetate; Trichloroacetate; Chloral; cis-3-Chloroallyl aldehyde; 1,1,1-Trichloroethane; 1,1-Dichloroethane; Chloroethane; Chloroethylene oxide; 2-Hydroxyethyl-CoM; 2-Chloro-2-hydroxyethyl-CoM

[Related pathways]
  Pyruvate metabolism; Glyoxylate and dicarboxylate metabolism; Methane metabolism
